# Cardiolipin Biosynthesis CL(13:0/18:2(9Z,11Z)/i-19:0/i-19:0) (SMP0195682)

Organism: Homo sapiens
Category: Metabolite Pathway / Metabolic

## Reactions among these elements
1. Dihydroxyacetone phosphate + NADH => Glycerol 3-phosphate + NAD; enzyme: Glycerol-3-phosphate dehydrogenase [NAD(+)], cytoplasmic (GPD1)

## Proteins
Glycerol-3-phosphate dehydrogenase [NAD(+)], cytoplasmic (GPD1, P21695); 1-Acyl-sn-glycerol-3-phosphate acyltransferase epsilon (AGPAT5, Q9NUQ2); Phosphatidate cytidylyltransferase 2 (CDS2, O95674); CDP-diacylglycerol--glycerol-3-phosphate 3-phosphatidyltransferase, mitochondrial (PGS1, Q32NB8); Phosphatidylglycerophosphatase and protein-tyrosine phosphatase 1 (PTPMT1, Q8WUK0); Cardiolipin synthase (CRLS1, Q9UJA2); Glycerol-3-phosphate acyltransferase

## Genes in the diagram
GPAM

## Metabolites
(9Z,11Z)-Octadecadienoyl-CoA; CDP-DG(i-19:0/i-19:0); Coenzyme A; Cytidine monophosphate; Cytidine triphosphate; Dihydroxyacetone phosphate; Glycerol 3-phosphate; Hydrogen Ion; NAD; NADH; PG(16:0/16:0); Phosphate; Pyrophosphate; Tridecanoyl-CoA; Water

## Description
Cardiolipin (CL) is an important component of the inner mitochondrial membrane where it constitutes about 20% of the total lipid composition. It is essential for the optimal function of numerous enzymes that are involved in mitochondrial energy metabolism (Wikipedia). Cardiolipin biosynthesis occurs mainly in the mitochondria, but there also exists an alternative synthesis route for CDP-diacylglycerol that takes place in the endoplasmic reticulum. This second route may supplement this pathway. All membrane-localized enzymes are coloured dark green in the image. First, dihydroxyacetone phosphate (or glycerone phosphate) from glycolysis is used by the cytosolic enzyme glycerol-3-phosphate dehydrogenase [NAD(+)] to synthesize sn-glycerol 3-phosphate. Second, the mitochondrial outer membrane enzyme glycerol-3-phosphate acyltransferase esterifies an acyl-group to the sn-1 position of sn-glycerol 3-phosphate to form 1-acyl-sn-glycerol 3-phosphate (lysophosphatidic acid or LPA). Third, the enzyme 1-acyl-sn-glycerol-3-phosphate acyltransferase converts LPA into phosphatidic acid (PA or 1,2-diacyl-sn-glycerol 3-phosphate) by esterifying an acyl-group to the sn-2 position of the glycerol backbone. PA is then transferred to the inner mitochondrial membrane to continue cardiolipin synthesis. Fourth, magnesium-dependent phosphatidate cytidylyltransferase catalyzes the conversion of PA into CDP-diacylglycerol. Fifth, CDP-diacylglycerol--glycerol-3-phosphate 3-phosphatidyltransferase synthesizes phosphatidylglycerophosphate (PGP). Sixth, phosphatidylglycerophosphatase and protein-tyrosine phosphatase dephosphorylates PGP to form phosphatidylglycerol (PG). Last, cardiolipin synthase catalyzes the synthesis of cardiolipin by transferring a phosphatidyl group from a second CDP-diacylglycerol to PG. It requires a divalent metal cation cofactor.

## References
PMID 16678169, PMID 21173190, PMID 22409430, PMID 18238778, PMID 16460752, PMID 24549054, PMID 7772607, PMID 14702039, PMID 17974005